One subsystem of GCA_030284685.1 (dienerlab/2026_strain_course), a genome-scale metabolic model of an organism or community that the file does not name: 37 reactions and 10 genes.

reaction | equation | compartment | EC | gene rule | PMID
2-phospho-D-glycerate hydro-lyase (phosphoenolpyruvate-forming) | 2-Phospho-D-glycerate <-> H2O + Phosphoenolpyruvate | cytosol | 4.2.1.11 | JASUZV010000008_1_107 | -
ATP:pyruvate 2-O-phosphotransferase | H+ + ADP + Phosphoenolpyruvate -> Pyruvate + ATP | cytosol | 2.7.1.40 | JASUZV010000012_1_23 | -
GTP:pyruvate 2-O-phosphotransferase | H+ + Phosphoenolpyruvate + GDP -> Pyruvate + GTP | cytosol | 2.7.1.40 | JASUZV010000012_1_23 | -
CTP:pyruvate 2-O-phosphotransferase | H+ + Phosphoenolpyruvate + CDP -> Pyruvate + CTP | cytosol | 2.7.1.40 | JASUZV010000012_1_23 | -
CTP:D-fructose-6-phosphate 1-phosphotransferase | CTP + D-fructose-6-phosphate -> H+ + CDP + D-fructose-1,6-bisphosphate | cytosol | 2.7.1.11 | JASUZV010000012_1_24 | -
D-fructose-1,6-bisphosphate D-glyceraldehyde-3-phosphate-lyase (glycerone-phosphate-forming) | D-fructose-1,6-bisphosphate <-> Glycerone-phosphate + Glyceraldehyde3-phosphate | cytosol | 4.1.2.13 | JASUZV010000009_1_113 | -
D-glyceraldehyde-3-phosphate aldose-ketose-isomerase | Glyceraldehyde3-phosphate <-> Glycerone-phosphate | cytosol | 5.3.1.1 | JASUZV010000006_1_79 | -
Sedoheptulose 1,7-bisphosphate D-glyceraldehyde-3-phosphate-lyase | Sedoheptulose 1,7-bisphosphate <-> Glycerone-phosphate + D-Erythrose4-phosphate | cytosol | 4.1.2.13 | JASUZV010000009_1_113 | -
D-Fructose 1-phosphate D-glyceraldehyde-3-phosphate-lyase | D-fructose-1-phosphate <-> Glycerone-phosphate + D-Glyceraldehyde | cytosol | 4.1.2.13 | JASUZV010000009_1_113 | -
beta-D-fructose-1,6-bisphosphate D-glyceraldehyde-3-phosphate-lyase (glycerone-phosphate-forming) | 1,6-di-O-phosphonato-beta-D-fructofuranose <-> Glycerone-phosphate + Glyceraldehyde3-phosphate | cytosol | 4.1.2.13 | JASUZV010000009_1_113 | -
D-glyceraldehyde 3-phosphate:NADP+ oxidoreductase | H2O + NADP + Glyceraldehyde3-phosphate -> 2 H+ + NADPH + 3-Phosphoglycerate | cytosol | 1.2.1.9 | JASUZV010000005_1_59 | -
ATP:3-phospho-D-glycerate 1-phosphotransferase | ATP + 3-Phosphoglycerate <-> ADP + 1,3-Bisphospho-D-glycerate | cytosol | 2.7.2.3 | JASUZV010000004_1_156 | -
D-Glyceraldehyde-3-phosphate:NAD+ oxidoreductase(phosphorylating) | Phosphate + NAD + Glyceraldehyde3-phosphate <-> H+ + NADH + 1,3-Bisphospho-D-glycerate | cytosol | 1.2.1.12 | JASUZV010000004_1_158 or JASUZV010000010_1_16 | -
2-Phospho-D-glycerate 2,3-phosphomutase | 2-Phospho-D-glycerate <-> 3-Phosphoglycerate | cytosol | 5.4.2.11 | JASUZV010000012_1_31 | -
CTP:Sedoheptulose 7-phosphate 1-phosphotransferase | CTP + Sedoheptulose7-phosphate -> H+ + CDP + Sedoheptulose 1,7-bisphosphate | cytosol | 2.7.1.11 | JASUZV010000012_1_24 | -
CTP:D-Tagatose 6-phosphate 1-phosphotransferase | CTP + D-Tagatose 6-phosphate -> H+ + CDP + D-Tagatose 1,6-biphosphate | cytosol | 2.7.1.11 | JASUZV010000012_1_24 | -
CTP:D-fructose-6-phosphate 1-phosphotransferase | CTP + 6-O-phosphonato-beta-D-fructofuranose -> H+ + CDP + 1,6-di-O-phosphonato-beta-D-fructofuranose | cytosol | 2.7.1.11 | JASUZV010000012_1_24 | -
UTP:pyruvate 2-O-phosphotransferase | H+ + UDP + Phosphoenolpyruvate -> Pyruvate + UTP | cytosol | 2.7.1.40 | JASUZV010000012_1_23 | -
UTP:D-fructose-6-phosphate 1-phosphotransferase | UTP + D-fructose-6-phosphate -> H+ + UDP + D-fructose-1,6-bisphosphate | cytosol | 2.7.1.11 | JASUZV010000012_1_24 | -
UTP:Sedoheptulose 7-phosphate 1-phosphotransferase | UTP + Sedoheptulose7-phosphate -> H+ + UDP + Sedoheptulose 1,7-bisphosphate | cytosol | 2.7.1.11 | JASUZV010000012_1_24 | -
UTP:D-Tagatose 6-phosphate 1-phosphotransferase | UTP + D-Tagatose 6-phosphate -> H+ + UDP + D-Tagatose 1,6-biphosphate | cytosol | 2.7.1.11 | JASUZV010000012_1_24 | -
UTP:D-fructose-6-phosphate 1-phosphotransferase | UTP + 6-O-phosphonato-beta-D-fructofuranose -> H+ + UDP + 1,6-di-O-phosphonato-beta-D-fructofuranose | cytosol | 2.7.1.11 | JASUZV010000012_1_24 | -
ITP:pyruvate 2-O-phosphotransferase | H+ + Phosphoenolpyruvate + IDP -> Pyruvate + ITP | cytosol | 2.7.1.40 | JASUZV010000012_1_23 | -
ITP:D-fructose-6-phosphate 1-phosphotransferase | ITP + D-fructose-6-phosphate -> H+ + IDP + D-fructose-1,6-bisphosphate | cytosol | 2.7.1.11 | JASUZV010000012_1_24 | -
ITP:Sedoheptulose 7-phosphate 1-phosphotransferase | ITP + Sedoheptulose7-phosphate -> H+ + IDP + Sedoheptulose 1,7-bisphosphate | cytosol | 2.7.1.11 | JASUZV010000012_1_24 | -
ITP:D-Tagatose 6-phosphate 1-phosphotransferase | ITP + D-Tagatose 6-phosphate -> H+ + IDP + D-Tagatose 1,6-biphosphate | cytosol | 2.7.1.11 | JASUZV010000012_1_24 | -
ITP:D-fructose-6-phosphate 1-phosphotransferase | ITP + 6-O-phosphonato-beta-D-fructofuranose -> H+ + IDP + 1,6-di-O-phosphonato-beta-D-fructofuranose | cytosol | 2.7.1.11 | JASUZV010000012_1_24 | -
dATP:pyruvate 2-O-phosphotransferase | H+ + Phosphoenolpyruvate + dADP -> Pyruvate + dATP | cytosol | 2.7.1.40 | JASUZV010000012_1_23 | -
dGTP:pyruvate 2-O-phosphotransferase | H+ + Phosphoenolpyruvate + dGDP -> Pyruvate + dGTP | cytosol | 2.7.1.40 | JASUZV010000012_1_23 | -
NTP:pyruvate O2-phosphotransferase | H+ + Phosphoenolpyruvate + NDP -> Pyruvate + NTP | cytosol | 2.7.1.40 | JASUZV010000012_1_23 | -
ATP:D-fructose-6-phosphate 1-phosphotransferase | ATP + D-fructose-6-phosphate -> H+ + ADP + D-fructose-1,6-bisphosphate | cytosol | 2.7.1.11 | JASUZV010000012_1_24 | -
diphosphate:D-fructose-6-phosphate 1-phosphotransferase | PPi + D-fructose-6-phosphate -> Phosphate + H+ + D-fructose-1,6-bisphosphate | cytosol | 2.7.1.90 | JASUZV010000012_1_24 | -
ATP:Sedoheptulose 7-phosphate 1-phosphotransferase | ATP + Sedoheptulose7-phosphate -> H+ + ADP + Sedoheptulose 1,7-bisphosphate | cytosol | 2.7.1.11 | JASUZV010000012_1_24 | -
ATP:D-tagatose-6-phosphate 1-phosphotransferase | ATP + D-Tagatose 6-phosphate -> H+ + ADP + D-Tagatose 1,6-biphosphate | cytosol | 2.7.1.11 | JASUZV010000012_1_24 | -
3-Phospho-D-erythronate hydro-lyase | 3-Phospho-D-erythronate <-> H2O + Phosphoenol-4-deoxy-3-tetrulosonate | cytosol | 4.2.1.11 | JASUZV010000008_1_107 | -
diphosphate:beta-D-fructose-6-phosphate 1-phosphotransferase | PPi + 6-O-phosphonato-beta-D-fructofuranose -> Phosphate + H+ + 1,6-di-O-phosphonato-beta-D-fructofuranose | cytosol | 2.7.1.90 | JASUZV010000012_1_24 | -
ATP:D-fructose-6-phosphate 1-phosphotransferase | ATP + 6-O-phosphonato-beta-D-fructofuranose -> H+ + ADP + 1,6-di-O-phosphonato-beta-D-fructofuranose | cytosol | 2.7.1.11 | JASUZV010000012_1_24 | -

Genes: JASUZV010000012_1_23, JASUZV010000008_1_107, JASUZV010000012_1_24, JASUZV010000006_1_79, JASUZV010000005_1_59, JASUZV010000004_1_158, JASUZV010000010_1_16, JASUZV010000009_1_113, JASUZV010000004_1_156, JASUZV010000012_1_31

Subsystem: glycolysis IV (plant cytosol)